One subsystem of Skeletal Muscle ['T1(81446)'] (ACabbia/tissueModels-distance), a genome-scale metabolic model of an organism or community that the file does not name: 3 reactions and 9 genes.
The model file names no subsystems; reactions are grouped by the subsystem or pathway that their identifiers have in BiGG, VMH, KEGG or MetaCyc, so a group may be only a fragment of its pathway.

1. acyl-CoA dehydrogenase (butanoyl-CoA), mitochondrial, EC 1.3.3.6, 1.3.8.1, 1.3.8.7
   butyryl-CoA(4-) + FAD => crotonoyl-CoA(4-) + FADH2(2-)  (mitochondrion)
   Genes: HGNC:21497 or HGNC:21597 or HGNC:30211 or HGNC:87 or HGNC:89 or HGNC:90 or HGNC:91

2. 3-hydroxybutyryl-CoA dehydratase, mitochondrial, EC 4.2.1.55
   crotonoyl-CoA(4-) + H2O <=> (R)-3-hydroxybutanoyl-CoA(4-)  (mitochondrion)
   Genes: HGNC:23408

3. (R)-3-Hydroxybutanoate:NAD+ oxidoreductase, EC 1.1.1.30
   (R)-3-hydroxybutyrate + NAD(1-) <=> acetoacetate + H+ + NADH(2-)  (mitochondrion)
   Genes: HGNC:1027

Genes: HGNC:23408, HGNC:21497, HGNC:21597, HGNC:30211, HGNC:87, HGNC:89, HGNC:90, HGNC:91, HGNC:1027

Subsystem: Butanoate metabolism